Tryptophan metabolism in Saccharomyces cerevisiae S288C
Subsystem of iaz_sbml3 (SystemsBioinformatics/cbmpy), a genome-scale metabolic model of Saccharomyces cerevisiae S288C. It holds 10 reactions and 9 genes.
The model file names no subsystems; reactions are grouped by the subsystem or pathway that their identifiers have in BiGG, VMH, KEGG or MetaCyc, so a group may be only a fragment of its pathway.

1. tryptophan transaminase, EC 2.6.1.27
   2 Oxoglutarate + L Tryptophan ⇌ L Glutamate + Indolepyruvate  (cytosol)
   Genes: ARO8 or ARO9

2. acetyl CoA C acetyltransferase mitochondrial, EC 2.3.1.9
   2 Acetyl CoA → Acetoacetyl CoA + CoA  (mitochondria)
   Genes: ERG10

3. aldehyde dehydrogenase indole 3 acetaldehyde NAD mitochondrial, EC 1.2.1.3
   H2O + Indole 3 acetaldehyde + NAD+ → 2 H + Indole 3 acetate + Nicotinamide adenine dinucleotide reduced  (mitochondria)
   Genes: ALD4

4. L Tryptophanoxygen 2 3 oxidoreductase decyclizing, EC 1.13.11.11, 1.13.11.52
   O2 + L Tryptophan → L Formylkynurenine  (cytosol)
   Genes: BNA2

5. N Formyl L kynurenine amidohydrolase, EC 3.5.1.9
   L Formylkynurenine + H2O → L Kynurenine + Formate + H  (cytosol)
   Genes: BNA3

6. kynureninase, EC 3.7.1.3
   L Kynurenine + H2O → L Alanine + Anthranilate + H  (cytosol)
   Genes: BNA5

7. kynurenine 3 monooxygenase, EC 1.14.13.9
   L Kynurenine + H + Nicotinamide adenine dinucleotide phosphate reduced + O2 → H2O + 3 Hydroxy L kynurenine + NADP+  (cytosol)
   Genes: BNA4

8. 3 Hydroxy L kynurenine hydrolase, EC 3.7.1.3
   H2O + 3 Hydroxy L kynurenine → 3 Hydroxyanthranilate + L Alanine  (cytosol)
   Genes: BNA5

9. 3 hydroxyanthranilate 3 4 dioxygenase, EC 1.13.11.6
   3 Hydroxyanthranilate + O2 → 2 Amino 3 carboxymuconate semialdehyde + H  (cytosol)
   Genes: BNA1

10. Quinolinate Synthase Eukaryotic
   2 Amino 3 carboxymuconate semialdehyde → H + H2O + Quinolinate  (cytosol)